One subsystem of iJN1463_naringeninB12 (ivanmm25/FLYCOP_tools), a genome-scale metabolic model of Pseudomonas putida KT2440: 10 reactions and 7 genes.
The model file names no subsystems; reactions are grouped by the subsystem or pathway that their identifiers have in BiGG, VMH, KEGG or MetaCyc, so a group may be only a fragment of its pathway.

reaction | equation | compartment | EC | gene rule | PMID
Methylcrotonoyl-CoA carboxylase | 3-Methylbut-2-enoyl-CoA + ATP + Bicarbonate → 3-Methylglutaconyl-CoA + ADP + H+ + Phosphate | cytosol | 6.4.1.4 | PP_4065 and PP_4067 | -
Methylglutaconyl-CoA hydratase | 3-Methylglutaconyl-CoA + H2O → Hydroxymethylglutaryl CoA | cytosol | 4.2.1.18 | PP_4066 | -
2-oxoisovalerate dehydrogenase (acylating; 4-methyl-2-oxopentaoate) | 4-Methyl-2-oxopentanoate + CoA + NAD+ ⇌ CO2 + Isovaleryl-CoA + NADH | cytosol | 1.2.1, 1.2.1.25 | PP_4401 and PP_4402 and PP_4403 and PP_4404 | -
2-oxoisovalerate dehydrogenase (acylating; 3-methyl-2-oxobutanoate) | 3-Methyl-2-oxobutanoate + CoA + NAD+ → CO2 + Isobutyryl-CoA + NADH | cytosol | 1.2.1.25 | PP_4401 and PP_4402 and PP_4403 and PP_4404 | -
2-oxoisovalerate dehydrogenase (acylating; 3-methyl-2-oxopentanoate) | (S)-3-Methyl-2-oxopentanoate + CoA + NAD+ → 2-Methylbutanoyl-CoA + CO2 + NADH | cytosol | 1.2.1, 1.2.1.25 | PP_4401 and PP_4402 and PP_4403 and PP_4404 | -
2-oxoisovalerate dehydrogenase (acylating; 3-methyl-2-oxopentanoate) | 2-Methylbutanoyl-CoA + FAD → Trans-2-Methylbut-2-enoyl-CoA + FADH2 | cytosol | 1.3.99.3 | - | -
2 Methylprop 2 enoyl CoA  2 Methylbut 2 enoyl CoA | Trans-2-Methylbut-2-enoyl-CoA + H2O → (S)-3-Hydroxy-2-methylbutyryl-CoA | cytosol | 4.2.1.17 | - | -
3 hydroxyacyl CoA dehydrogenase  2 Methylacetoacetyl CoA | (S)-3-Hydroxy-2-methylbutyryl-CoA + NAD+ ⇌ 2-Methyl-3-acetoacetyl-CoA + H+ + NADH | cytosol | 1.1.1.178, 1.1.1.35 | - | -
2-Methylacetyl-CoA thiolase | 2-Methyl-3-acetoacetyl-CoA + CoA → Acetyl-CoA + Propanoyl-CoA | cytosol | 2.3.1.16, 2.3.1.9 | - | -
3-hydroxyacyl-CoA dehydratase (3-hydroxyisobutyryl-CoA) (mitochondria) | 2-Methylprop-2-enoyl-CoA + H2O → (S)-3-Hydroxyisobutyryl-CoA | cytosol | 4.2.1.17 | - | -

Subsystem: Valine, leucine and isoleucine degradation